nucleoside and nucleotide degradation (archaea) in an organism or community that the file does not name
Subsystem of ec042 (PaulineGHG/aucomana), a genome-scale metabolic model of an organism or community that the file does not name. It holds 4 reactions and 4 genes.

1. purine nucleoside phosphorylase
   adenosine + phosphate <=> adenine + α-D-ribose-1-phosphate  (cytosol)
   Genes: EC042_4881

2. purine nucleoside phosphorylase
   guanosine + phosphate <=> guanine + α-D-ribose-1-phosphate  (cytosol)
   Genes: EC042_4881

3. uridine phosphorylase
   phosphate + uridine <=> α-D-ribose-1-phosphate + uracil  (cytosol)
   Genes: (EC042_4211) or (EC042_4656)

4. uridine kinase
   cytidine + ATP => CMP + ADP + H+  (cytosol)
   Genes: EC042_2304